Path2Models BMID000000142603: Glycine, serine and threonine metabolism
Organism: Cyanobium gracile (strain ATCC 27147 / PCC 6307)
23 reactions and 21 genes.
The model assigns no subsystems; reactions are grouped by the KEGG pathway of their KEGG reaction, so a group may be only a fragment of its pathway. Arrows are two-way because the pipeline did not curate directions.

reaction | equation | compartment | EC | gene rule | PMID
MNXR4184_i: 3-Phospho-D-glycerate:NAD+ 2-oxidoreductase | H(+) + NADH(2-) + 3-phospho-hydroxypyruvate <=> 3-phospho-D-glycerate + NAD(+) | intracellular | 1.1.1.95 | Cyagr_3137 | -
MNXR4195_i: 2-Phospho-D-glycerate 2,3-phosphomutase | 3-phospho-D-glycerate <=> 2-phospho-D-glycerate | intracellular | 5.4.2.1, 5.4.2.4 | Cyagr_0063 or Cyagr_2443 or Cyagr_3150 | -
MNXR2756_i: ATP:(R)-glycerate 3-phosphotransferase | H(+) + 3-phospho-D-glycerate + ADP <=> D-glycerate + ATP | intracellular | 2.7.1.31 | Cyagr_0718 | -
MNXR3044_i: L-Homoserine:NAD+ oxidoreductase | H(+) + NADH(2-) + L-aspartate 4-semialdehyde <=> L-homoserine zwitterion + NAD(+) | intracellular | 1.1.1.3 | Cyagr_3271 | -
MNXR3047_i: ATP:L-homoserine O-phosphotransferase | H(+) + O-phosphonato-L-homoserine(2-) + ADP <=> ATP + L-homoserine zwitterion | intracellular | 2.7.1.39 | Cyagr_0392 | -
MNXR3045_i: L-homoserine:NADP+ oxidoreductase | H(+) + L-aspartate 4-semialdehyde + NADPH <=> L-homoserine zwitterion + NADP(+) | intracellular | 1.1.1.3 | Cyagr_3271 | -
MNXR832_i: L-Aspartate-4-semialdehyde:NADP+ oxidoreductase (phosphorylating) | H(+) + 4-phosphonato-L-aspartic acid(2-) + NADPH <=> L-aspartate 4-semialdehyde + NADP(+) + phosphate | intracellular | 1.2.1.11 | Cyagr_2292 | -
MNXR2572_i: dihydrolipoylprotein:NAD+ oxidoreductase | H(+) + NADH(2-) + lipoylprotein <=> dihydrolipoylprotein + NAD(+) | intracellular | 1.8.1.4 | Cyagr_1333 | -
MNXR55550_i: S-aminomethyldihydrolipoylprotein:(6S)-tetrahydrofolate aminomethyltransferase (ammonia-forming) | NH4(+) + dihydrolipoylprotein + (6R)-5,10-methylenetetrahydrofolate <=> (6S)-5,6,7,8-tetrahydrofolate + S(8)-aminomethyldihydrolipoylprotein | intracellular | 2.1.2.10 | Cyagr_2523 or Cyagr_2074 | -
MNXR55549_i: glycine:lipoylprotein oxidoreductase (decarboxylating and acceptor-aminomethylating) | CO(2) + S(8)-aminomethyldihydrolipoylprotein <=> glycine + lipoylprotein | intracellular | 1.4.4.2 | Cyagr_2714 | -
MNXR5465_i: L-Serine:glyoxylate aminotransferase | L-serine + glyoxylate <=> glycine + 3-hydroxypyruvate | intracellular | 2.6.1.45 | Cyagr_0477 or Cyagr_2074 | -
MNXR2619_i: 5,10-Methylenetetrahydrofolate:glycine hydroxymethyltransferase | (6R)-5,10-methylenetetrahydrofolate + H2O + glycine <=> L-serine + (6S)-5,6,7,8-tetrahydrofolate | intracellular | 2.1.2.1 | Cyagr_2074 or Cyagr_2523 | -
MNXR4896_i: L-Serine:pyruvate aminotransferase | pyruvate + L-serine <=> L-alanine zwitterion + 3-hydroxypyruvate | intracellular | 2.6.1.51 | Cyagr_0477 | -
MNXR4812_i: L-serine ammonia-lyase | NH4(+) + pyruvate <=> L-serine | intracellular | 4.2.1.13, 4.3.1.15, 4.3.1.17, 4.3.1.19 | Cyagr_0626 | -
MNXR5139_i: L-serine hydro-lyase [adding 1-C-(indol-3-yl)glycerol 3-phosphate; L-tryptophan and glyceraldehyde-3-phosphate-forming] | H2O + D-glyceraldehyde 3-phosphate + L-tryptophan zwitterion <=> L-serine + (1S,2R)-1-C-(indol-3-yl)glycerol 3-phosphate(2-) | intracellular | 4.2.1.20 | Cyagr_2866 or Cyagr_3345 | -
MNXR33777_i: Glycine:2-oxoglutarate aminotransferase | 2-oxoglutarate + glycine <=> glyoxylate + L-glutamate | intracellular | 2.6.1.4, 2.6.1.44 | Cyagr_0477 | -
MNXR14580_i: Glycine:ferricytochrome-c oxidoreductase (deaminating) | H2O + 2 ferricytochrome c + glycine <=> 2 H(+) + NH4(+) + 2 ferrocytochrome c + glyoxylate | intracellular | 1.4.2.1 | Cyagr_0477 | -
MNXR2774_i: glycine:oxygen oxidoreductase (deaminating) | H2O + glycine + dioxygen <=> NH4(+) + hydrogen peroxide + glyoxylate | intracellular | 1.4.3.19, 1.4.3.3 | Cyagr_0477 | -
MNXR5058_i: L-threonine ammonia-lyase (2-oxobutanoate-forming) | NH4(+) + 2-oxobutanoate <=> L-threonine zwitterion | intracellular | 4.3.1.19 | Cyagr_0626 | -
MNXR5064_i: O-phospho-L-homoserine phosphate-lyase (adding water;L-threonine-forming) | O-phosphonato-L-homoserine(2-) + H2O <=> L-threonine zwitterion + phosphate | intracellular | 4.2.3.1, 4.2.99.2 | Cyagr_0723 or Cyagr_2392 | -
MNXR314_i: aminoacetone:oxygen oxidoreductase(deaminating) | NH4(+) + hydrogen peroxide + methylglyoxal <=> ammonioacetone + H2O + dioxygen | intracellular | 1.4.3.21, 1.4.3.4 | Cyagr_3104 | -
MNXR861_i: ATP:L-aspartate 4-phosphotransferase | ATP + L-aspartate(1-) <=> 4-phosphonato-L-aspartic acid(2-) + ADP | intracellular | 2.7.2.4 | Cyagr_2280 | -
MNXR949_i: Trimethylaminoacetate:L-homosysteine S-methyltransferase | homocysteine zwitterion + betaine <=> N,N-dimethylglycine zwitterion + L-methionine zwitterion | intracellular | 2.1.1.5 | Cyagr_0565 | -

Genes: Cyagr_0063, Cyagr_2443, Cyagr_3150, Cyagr_0718, Cyagr_0477, Cyagr_2074, Cyagr_3137, Cyagr_2280, Cyagr_2523, Cyagr_0626, Cyagr_0723, Cyagr_2392, Cyagr_2292, Cyagr_0392, Cyagr_2714, Cyagr_3271, Cyagr_3104, Cyagr_1333, Cyagr_2866, Cyagr_3345, Cyagr_0565